# Cardiolipin Biosynthesis CL(i-14:0/a-15:0/i-15:0/i-24:0) (SMP0061334, PW062285)

Organism: Homo sapiens
Category: Disease

## Summary
Cardiolipin (CL) is an important component of the inner mitochondrial membrane where it constitutes about 20% of the total lipid composition. It is essential for the optimal function of numerous enzymes that are involved in mitochondrial energy metabolism. (Wikipedia) Cardiolipin biosynthesis occurs mainly in the mitochondria, but there also exists an alternative synthesis route for CDP-diacylglycerol that takes place in the endoplasmic reticulum. This second route may supplement this pathway. All membrane-localized enzymes are coloured dark green in the image. First, dihydroxyacetone phosphate (or glycerone phosphate) from glycolysis is used by the cytosolic enzyme glycerol-3-phosphate dehydrogenase [NAD(+)] to synthesize sn-glycerol 3-phosphate. Second, the mitochondrial outer membrane enzyme glycerol-3-phosphate acyltransferase esterifies an acyl-group to the sn-1 position of sn-glycerol 3-phosphate to form 1-acyl-sn-glycerol 3-phosphate (lysophosphatidic acid or LPA). Third, the enzyme 1-acyl-sn-glycerol-3-phosphate acyltransferase converts LPA into phosphatidic acid (PA or 1,2-diacyl-sn-glycerol 3-phosphate) by esterifying an acyl-group to the sn-2 position of the glycerol backbone. PA is then transferred to the inner mitochondrial membrane to continue cardiolipin synthesis. Fourth, magnesium-dependent phosphatidate cytidylyltransferase catalyzes the conversion of PA into CDP-diacylglycerol. Fifth, CDP-diacylglycerol--glycerol-3-phosphate 3-phosphatidyltransferase synthesizes phosphatidylglycerophosphate (PGP). Sixth, phosphatidylglycerophosphatase and protein-tyrosine phosphatase dephosphorylates PGP to form phosphatidylglycerol (PG). Last, cardiolipin synthase catalyzes the synthesis of cardiolipin by transferring a phosphatidyl group from a second CDP-diacylglycerol to PG. It requires a divalent metal cation cofactor. Newly synthesized cardiolipins undergo remodeling, a process carried out by the enzyme tafazzin. A mutated tafazzin gene disrupts this post-synthetic remodeling and causes Barth syndrome (BTHS), an X-linked human disease (PMID: 16973164). BTHS patients seem to lack acyl specificity and consequently, many potential cardiolipin species can exist (PMID: 16226238).

## Steps
1. NADH + Dihydroxyacetone phosphate + Hydrogen Ion => NAD + Glycerol 3-phosphate; catalyst: Glycerol-3-phosphate dehydrogenase [NAD(+)], cytoplasmic (GPD1)
2. Isotetradecanoyl-CoA + Glycerol 3-phosphate => Coenzyme A + LPA(i-14:0/0:0); catalyst: Glycerol-3-phosphate acyltransferase 1, mitochondrial (GPAM)
3. LPA(i-14:0/0:0) + Anteisopentadecanoyl-CoA => Coenzyme A + PA(i-14:0/a-15:0); catalyst: 1-acyl-sn-glycerol-3-phosphate acyltransferase epsilon (AGPAT5)
4. Cytidine triphosphate + PA(i-14:0/a-15:0) => CDP-DG(i-14:0/a-15:0) + Pyrophosphate; catalyst: Phosphatidate cytidylyltransferase 2 (CDS2); EC 2.7.7.41
5. CDP-DG(i-14:0/a-15:0) + Glycerol 3-phosphate => Cytidine monophosphate + PGP(i-14:0/a-15:0); catalyst: CDP-diacylglycerol--glycerol-3-phosphate 3-phosphatidyltransferase, mitochondrial (PGS1); EC 2.7.8.5
6. Water + PGP(i-14:0/a-15:0) => PG(i-14:0/a-15:0) + Phosphate; catalyst: Phosphatidylglycerophosphatase and protein-tyrosine phosphatase 1 (PTPMT1)
7. CDP-DG(i-15:0/i-24:0) + PG(i-14:0/a-15:0) => Cytidine monophosphate + CL(i-14:0/a-15:0/i-15:0/i-24:0); catalyst: Cardiolipin synthase (CRLS1)

## Linked pathways
Glycolysis via Dihydroxyacetone phosphate

## Proteins
Phosphatidate cytidylyltransferase 2 (CDS2, O95674); Cardiolipin synthase (CRLS1, Q9UJA2); CDP-diacylglycerol--glycerol-3-phosphate 3-phosphatidyltransferase, mitochondrial (PGS1, Q32NB8); Glycerol-3-phosphate acyltransferase 1, mitochondrial (GPAM, Q9HCL2); Glycerol-3-phosphate dehydrogenase [NAD(+)], cytoplasmic (GPD1, P21695); Phosphatidylglycerophosphatase and protein-tyrosine phosphatase 1 (PTPMT1, Q8WUK0); 1-acyl-sn-glycerol-3-phosphate acyltransferase epsilon (AGPAT5, Q9NUQ2)

## Metabolites
Anteisopentadecanoyl-CoA; CDP-DG(i-14:0/a-15:0); CDP-DG(i-15:0/i-24:0); CL(i-14:0/a-15:0/i-15:0/i-24:0); Coenzyme A; Cytidine monophosphate; Cytidine triphosphate; Dihydroxyacetone phosphate; Glycerol 3-phosphate; Hydrogen Ion; Isotetradecanoyl-CoA; LPA(i-14:0/0:0); NAD; NADH; PA(i-14:0/a-15:0); PG(i-14:0/a-15:0); PGP(i-14:0/a-15:0); Phosphate; Pyrophosphate; Water

## References
PMID 16678169, PMID 21173190, PMID 22409430, PMID 18238778, PMID 16460752, PMID 24549054, PMID 7772607, PMID 14702039, PMID 17974005